AGORA2 Streptococcus agalactiae CCUG 37737: Glutathione metabolism
Organism: Streptococcus agalactiae CCUG 37737
5 reactions and 6 genes.

1. Alanyl Aminopeptidase (Cys-Gly) (AMPTASECG), EC 3.4.11.1, 3.4.11.2, 3.4.11.23, 3.4.13.-, 3.4.13.18
   L-cysteinylglycine + H2O => L-cysteine + Glycine  (cytosol)
   Genes: (QOR44_RS04050 [WP_000631567.1] or SAG0060_RS112925) or SAG0060_RS121820
   Rhea 28786; KEGG R00899; MetaNetX MNXR95828

2. Gamma-Glutamylcysteine Synthetase (GLUCYS), EC 6.3.2.2
   ATP + L-cysteine + L-glutamate => ADP + gamma-L-Glutamyl-L-cysteine + H+ + phosphate  (cytosol)
   Genes: SAG0060_RS115700
   Rhea 13288; KEGG R00894; MetaNetX MNXR100074

3. Glutathione Synthetase (GTHS), EC 6.3.2.3
   ATP + gamma-L-Glutamyl-L-cysteine + Glycine => ADP + Reduced glutathione + H+ + phosphate  (cytosol)
   Genes: SAG0060_RS115700
   Rhea 13560; KEGG R00497; MetaNetX MNXR100450

4. glutathione disulfide reductase (GTHRD), EC 1.8.1.7
   2 Reduced glutathione + NADP+ <=> Oxidized glutathione + H+ + NADPH  (cytosol)
   Genes: SAG0060_RS119550
   MetaNetX MNXR2826

5. trypanothione:hydroperoxide oxidoreductase (TPTHOR)
   N1,N8-Bis(glutathionyl)spermidine + Hydroperoxide <=> H2O + ROH + Trypanothione disulfide  (cytosol)
   Genes: WP_000060540.1

Genes: QOR44_RS04050, SAG0060_RS112925, SAG0060_RS121820, SAG0060_RS115700, SAG0060_RS119550, WP_000060540.1